One subsystem of E. coli iJR904 (bioasp/meneco-pp), a genome-scale metabolic model of an organism or community that the file does not name: 4 reactions.
The model file names no subsystems; reactions are grouped by the subsystem or pathway that their identifiers have in BiGG, VMH, KEGG or MetaCyc, so a group may be only a fragment of its pathway.

reaction | equation | compartment | EC | gene rule | PMID
CYTDt2rpp | Cytidine [periplasm] + H+ [periplasm] ⇌ H+ [cytosol] + Cytidine [cytosol] | several | - | - | -
THMDt2rpp | H+ [periplasm] + Thymidine C10H14N2O5 [periplasm] ⇌ Thymidine C10H14N2O5 [cytosol] + H+ [cytosol] | several | - | - | -
URAt2rpp | H+ [periplasm] + Uracil [periplasm] ⇌ H+ [cytosol] + Uracil [cytosol] | several | - | - | -
URIt2rpp | H+ [periplasm] + Uridine [periplasm] ⇌ H+ [cytosol] + Uridine [cytosol] | several | - | - | -

Subsystem: Transport, periplasmatic